AGORA2 Helicobacter pylori R046Wa: Inositol phosphate metabolism
Organism: Helicobacter pylori R046Wa
3 reactions and 4 genes.
Reactions are grouped by the subsystem they have in other AGORA2 strains.

- ATP + 1D-myo-inositol 1,4,5-trisphosphate(6-) → ADP + H+ + 1D-myo-inositol 1,3,4,5-tetrakisphosphate(8-) in the cytoplasm. Inositol-1, 4, 5-Trisphosphate 3-Kinase, encoded by OUO_RS06865 or WP_001255733.1. MetaNetX MNXR101564.
- H2O + myo-inositol hexakisphosphate(12-) ⇌ myo-inositol 1,3,4,5,6-pentakisphosphate(10-) + phosphate in the cytoplasm. myo-Inositol-hexakisphosphate 6-phosphohydrolase, encoded by OUO_RS05370.
- ATP + 1-phosphatidyl-1D-myo-inositol 4-phosphate(3-) ⇌ ADP + H+ + phosphatidylinositol 4,5-bisphosphate in the cytoplasm. ATP:1-phosphatidyl-1D-myo-inositol-4-phosphate 5-phosphotransferase, encoded by WP_001164267.1.